A KEGG organism pathway
Organism: Nitratireductor rhodophyticola (Prokaryotes > Bacteria > Alphaproteobacteria > Nitratireductor)
Projected from a reference pathway through KEGG orthologs, so not all of it need apply to this organism.

[Reaction sequence 1]
1) Acetyl-[acyl-carrier protein] + Malonyl-[acyl-carrier protein] => Acetoacetyl-[acp]. Acetyl-[acyl-carrier protein] + Malonyl-[acyl-carrier protein] <=> Acetoacetyl-[acp] + CO2 + Acyl-carrier protein (R04355, EC 2.3.1.179, 2.3.1.41). Catalysed by 3-oxoacyl-[acyl-carrier-protein] synthase I: fabB (T8J41_04300); 3-oxoacyl-[acyl-carrier-protein] synthase II: T8J41_16780, T8J41_16785, fabF (T8J41_17135), fabF (T8J41_18095).
2) Acetoacetyl-[acp] => (3R)-3-Hydroxybutanoyl-[acyl-carrier protein]. (3R)-3-Hydroxybutanoyl-[acyl-carrier protein] + NADP+ <=> Acetoacetyl-[acp] + NADPH + H+ (R04533, EC 1.1.1.100). Catalysed by 3-oxoacyl-[acyl-carrier protein] reductase: T8J41_00270, T8J41_02165, T8J41_06880, T8J41_09430, T8J41_09435, T8J41_10970, fabG (T8J41_18110), T8J41_20125.
3) (3R)-3-Hydroxybutanoyl-[acyl-carrier protein] => But-2-enoyl-[acyl-carrier protein]. (3R)-3-Hydroxybutanoyl-[acyl-carrier protein] <=> But-2-enoyl-[acyl-carrier protein] + H2O (R04428, EC 4.2.1.59). Catalysed by 3-hydroxyacyl-[acyl-carrier protein] dehydratase / trans-2-decenoyl-[acyl-carrier protein] isomerase: fabA (T8J41_04295); 3-hydroxyacyl-[acyl-carrier-protein] dehydratase: fabZ (T8J41_16260).
4) But-2-enoyl-[acyl-carrier protein] => Butyryl-[acp]. Butyryl-[acp] + NAD+ <=> But-2-enoyl-[acyl-carrier protein] + NADH + H+ (R04429, EC 1.3.1.9). Catalysed by enoyl-[acyl-carrier protein] reductase I: fabI (T8J41_00015), fabI (T8J41_04305). Alternatively: Butyryl-[acp] + NADP+ <=> But-2-enoyl-[acyl-carrier protein] + NADPH + H+ (R04430, EC 1.3.1.10). Catalysed by enoyl-[acyl-carrier protein] reductase I: fabI.
5) Butyryl-[acp] + Malonyl-[acyl-carrier protein] => 3-Oxohexanoyl-[acp]. Butyryl-[acp] + Malonyl-[acyl-carrier protein] <=> 3-Oxohexanoyl-[acp] + CO2 + Acyl-carrier protein (R04952, EC 2.3.1.179, 2.3.1.41). Catalysed by 3-oxoacyl-[acyl-carrier-protein] synthase I: fabB; 3-oxoacyl-[acyl-carrier-protein] synthase II: T8J41_16780, T8J41_16785, fabF.
6) 3-Oxohexanoyl-[acp] => (3R)-3-Hydroxyhexanoyl-[acyl-carrier protein]. (3R)-3-Hydroxyhexanoyl-[acyl-carrier protein] + NADP+ <=> 3-Oxohexanoyl-[acp] + NADPH + H+ (R04953, EC 1.1.1.100). Catalysed by 3-oxoacyl-[acyl-carrier protein] reductase: T8J41_00270, T8J41_02165, T8J41_06880, T8J41_09430, T8J41_09435, T8J41_10970, fabG, T8J41_20125.
7) (3R)-3-Hydroxyhexanoyl-[acyl-carrier protein] => trans-Hex-2-enoyl-[acp]. (3R)-3-Hydroxyhexanoyl-[acyl-carrier protein] <=> trans-Hex-2-enoyl-[acp] + H2O (R04954, EC 4.2.1.59). Catalysed by 3-hydroxyacyl-[acyl-carrier protein] dehydratase / trans-2-decenoyl-[acyl-carrier protein] isomerase: fabA; 3-hydroxyacyl-[acyl-carrier-protein] dehydratase: fabZ.
8) trans-Hex-2-enoyl-[acp] => Hexanoyl-[acp]. Hexanoyl-[acp] + NAD+ <=> trans-Hex-2-enoyl-[acp] + NADH + H+ (R04955, EC 1.3.1.9). Catalysed by enoyl-[acyl-carrier protein] reductase I: fabI. Alternatively: Hexanoyl-[acp] + NADP+ <=> trans-Hex-2-enoyl-[acp] + NADPH + H+ (R04956, EC 1.3.1.10). Catalysed by enoyl-[acyl-carrier protein] reductase I: fabI.
9) Hexanoyl-[acp] + Malonyl-[acyl-carrier protein] => 3-Oxooctanoyl-[acp]. Hexanoyl-[acp] + Malonyl-[acyl-carrier protein] <=> 3-Oxooctanoyl-[acp] + CO2 + Acyl-carrier protein (R04957, EC 2.3.1.179, 2.3.1.41). Catalysed by 3-oxoacyl-[acyl-carrier-protein] synthase I: fabB; 3-oxoacyl-[acyl-carrier-protein] synthase II: T8J41_16780, T8J41_16785, fabF.
10) 3-Oxooctanoyl-[acp] => (3R)-3-Hydroxyoctanoyl-[acyl-carrier protein]. (3R)-3-Hydroxyoctanoyl-[acyl-carrier protein] + NADP+ <=> 3-Oxooctanoyl-[acp] + NADPH + H+ (R04536, EC 1.1.1.100). Catalysed by 3-oxoacyl-[acyl-carrier protein] reductase: T8J41_00270, T8J41_02165, T8J41_06880, T8J41_09430, T8J41_09435, T8J41_10970, fabG, T8J41_20125.
11) (3R)-3-Hydroxyoctanoyl-[acyl-carrier protein] => trans-Oct-2-enoyl-[acp]. (3R)-3-Hydroxyoctanoyl-[acyl-carrier protein] <=> trans-Oct-2-enoyl-[acp] + H2O (R04537, EC 4.2.1.59). Catalysed by 3-hydroxyacyl-[acyl-carrier protein] dehydratase / trans-2-decenoyl-[acyl-carrier protein] isomerase: fabA; 3-hydroxyacyl-[acyl-carrier-protein] dehydratase: fabZ.
12) trans-Oct-2-enoyl-[acp] => Octanoyl-[acp]. Octanoyl-[acp] + NAD+ <=> trans-Oct-2-enoyl-[acp] + NADH + H+ (R04958, EC 1.3.1.9). Catalysed by enoyl-[acyl-carrier protein] reductase I: fabI. Alternatively: Octanoyl-[acp] + NADP+ <=> trans-Oct-2-enoyl-[acp] + NADPH + H+ (R04959, EC 1.3.1.10). Catalysed by enoyl-[acyl-carrier protein] reductase I: fabI.
13) Octanoyl-[acp] + Malonyl-[acyl-carrier protein] => 3-Oxodecanoyl-[acp]. Octanoyl-[acp] + Malonyl-[acyl-carrier protein] <=> 3-Oxodecanoyl-[acp] + CO2 + Acyl-carrier protein (R04960, EC 2.3.1.179, 2.3.1.41). Catalysed by 3-oxoacyl-[acyl-carrier-protein] synthase I: fabB; 3-oxoacyl-[acyl-carrier-protein] synthase II: T8J41_16780, T8J41_16785, fabF.
14) 3-Oxodecanoyl-[acp] => (3R)-3-Hydroxydecanoyl-[acyl-carrier protein]. (3R)-3-Hydroxydecanoyl-[acyl-carrier protein] + NADP+ <=> 3-Oxodecanoyl-[acp] + NADPH (R04534, EC 1.1.1.100). Catalysed by 3-oxoacyl-[acyl-carrier protein] reductase: T8J41_00270, T8J41_02165, T8J41_06880, T8J41_09430, T8J41_09435, T8J41_10970, fabG, T8J41_20125.
15) (3R)-3-Hydroxydecanoyl-[acyl-carrier protein] => trans-Dec-2-enoyl-[acp]. (3R)-3-Hydroxydecanoyl-[acyl-carrier protein] <=> trans-Dec-2-enoyl-[acp] + H2O (R04535, EC 4.2.1.59). Catalysed by 3-hydroxyacyl-[acyl-carrier protein] dehydratase / trans-2-decenoyl-[acyl-carrier protein] isomerase: fabA; 3-hydroxyacyl-[acyl-carrier-protein] dehydratase: fabZ.
16) trans-Dec-2-enoyl-[acp] => Decanoyl-[acp]. Decanoyl-[acp] + NAD+ <=> trans-Dec-2-enoyl-[acp] + NADH + H+ (R04961, EC 1.3.1.9). Catalysed by enoyl-[acyl-carrier protein] reductase I: fabI. Alternatively: Decanoyl-[acp] + NADP+ <=> trans-Dec-2-enoyl-[acp] + NADPH + H+ (R04962, EC 1.3.1.10). Catalysed by enoyl-[acyl-carrier protein] reductase I: fabI.
17) Decanoyl-[acp] + Malonyl-[acyl-carrier protein] => 3-Oxododecanoyl-[acp]. Decanoyl-[acp] + Malonyl-[acyl-carrier protein] <=> 3-Oxododecanoyl-[acp] + CO2 + Acyl-carrier protein (R04963, EC 2.3.1.179, 2.3.1.41). Catalysed by 3-oxoacyl-[acyl-carrier-protein] synthase I: fabB; 3-oxoacyl-[acyl-carrier-protein] synthase II: T8J41_16780, T8J41_16785, fabF.
18) 3-Oxododecanoyl-[acp] => (3R)-3-Hydroxydodecanoyl-[acyl-carrier protein]. (3R)-3-Hydroxydodecanoyl-[acyl-carrier protein] + NADP+ <=> 3-Oxododecanoyl-[acp] + NADPH + H+ (R04964, EC 1.1.1.100). Catalysed by 3-oxoacyl-[acyl-carrier protein] reductase: T8J41_00270, T8J41_02165, T8J41_06880, T8J41_09430, T8J41_09435, T8J41_10970, fabG, T8J41_20125.
19) (3R)-3-Hydroxydodecanoyl-[acyl-carrier protein] => trans-Dodec-2-enoyl-[acp]. (3R)-3-Hydroxydodecanoyl-[acyl-carrier protein] <=> trans-Dodec-2-enoyl-[acp] + H2O (R04965, EC 4.2.1.59). Catalysed by 3-hydroxyacyl-[acyl-carrier protein] dehydratase / trans-2-decenoyl-[acyl-carrier protein] isomerase: fabA; 3-hydroxyacyl-[acyl-carrier-protein] dehydratase: fabZ.
20) trans-Dodec-2-enoyl-[acp] => Dodecanoyl-[acyl-carrier protein]. Dodecanoyl-[acyl-carrier protein] + NAD+ <=> trans-Dodec-2-enoyl-[acp] + NADH + H+ (R04724, EC 1.3.1.9). Catalysed by enoyl-[acyl-carrier protein] reductase I: fabI. Alternatively: Dodecanoyl-[acyl-carrier protein] + NADP+ <=> trans-Dodec-2-enoyl-[acp] + NADPH + H+ (R04725, EC 1.3.1.10). Catalysed by enoyl-[acyl-carrier protein] reductase I: fabI.
21) Dodecanoyl-[acyl-carrier protein] + Malonyl-[acyl-carrier protein] => 3-Oxotetradecanoyl-[acp]. Dodecanoyl-[acyl-carrier protein] + Malonyl-[acyl-carrier protein] <=> 3-Oxotetradecanoyl-[acp] + CO2 + Acyl-carrier protein (R04726, EC 2.3.1.179, 2.3.1.41). Catalysed by 3-oxoacyl-[acyl-carrier-protein] synthase I: fabB; 3-oxoacyl-[acyl-carrier-protein] synthase II: T8J41_16780, T8J41_16785, fabF.
22) 3-Oxotetradecanoyl-[acp] => (3R)-3-Hydroxytetradecanoyl-[acyl-carrier protein]. (3R)-3-Hydroxytetradecanoyl-[acyl-carrier protein] + NADP+ <=> 3-Oxotetradecanoyl-[acp] + NADPH + H+ (R04566, EC 1.1.1.100). Catalysed by 3-oxoacyl-[acyl-carrier protein] reductase: T8J41_00270, T8J41_02165, T8J41_06880, T8J41_09430, T8J41_09435, T8J41_10970, fabG, T8J41_20125.
23) (3R)-3-Hydroxytetradecanoyl-[acyl-carrier protein] => trans-Tetradec-2-enoyl-[acp]. (3R)-3-Hydroxytetradecanoyl-[acyl-carrier protein] <=> trans-Tetradec-2-enoyl-[acp] + H2O (R04568, EC 4.2.1.59). Catalysed by 3-hydroxyacyl-[acyl-carrier protein] dehydratase / trans-2-decenoyl-[acyl-carrier protein] isomerase: fabA; 3-hydroxyacyl-[acyl-carrier-protein] dehydratase: fabZ.
24) trans-Tetradec-2-enoyl-[acp] => Tetradecanoyl-[acp]. Tetradecanoyl-[acp] + NAD+ <=> trans-Tetradec-2-enoyl-[acp] + NADH + H+ (R04966, EC 1.3.1.9). Catalysed by enoyl-[acyl-carrier protein] reductase I: fabI. Alternatively: Tetradecanoyl-[acp] + NADP+ <=> trans-Tetradec-2-enoyl-[acp] + NADPH + H+ (R04967, EC 1.3.1.10). Catalysed by enoyl-[acyl-carrier protein] reductase I: fabI.
25) Tetradecanoyl-[acp] + Malonyl-[acyl-carrier protein] => 3-Oxohexadecanoyl-[acp]. Tetradecanoyl-[acp] + Malonyl-[acyl-carrier protein] <=> 3-Oxohexadecanoyl-[acp] + CO2 + Acyl-carrier protein (R04968, EC 2.3.1.179, 2.3.1.41). Catalysed by 3-oxoacyl-[acyl-carrier-protein] synthase I: fabB; 3-oxoacyl-[acyl-carrier-protein] synthase II: T8J41_16780, T8J41_16785, fabF.
26) 3-Oxohexadecanoyl-[acp] => (3R)-3-Hydroxypalmitoyl-[acyl-carrier protein]. (3R)-3-Hydroxypalmitoyl-[acyl-carrier protein] + NADP+ <=> 3-Oxohexadecanoyl-[acp] + NADPH + H+ (R04543, EC 1.1.1.100). Catalysed by 3-oxoacyl-[acyl-carrier protein] reductase: T8J41_00270, T8J41_02165, T8J41_06880, T8J41_09430, T8J41_09435, T8J41_10970, fabG, T8J41_20125.
27) (3R)-3-Hydroxypalmitoyl-[acyl-carrier protein] => trans-Hexadec-2-enoyl-[acp]. (3R)-3-Hydroxypalmitoyl-[acyl-carrier protein] <=> trans-Hexadec-2-enoyl-[acp] + H2O (R04544, EC 4.2.1.59). Catalysed by 3-hydroxyacyl-[acyl-carrier protein] dehydratase / trans-2-decenoyl-[acyl-carrier protein] isomerase: fabA; 3-hydroxyacyl-[acyl-carrier-protein] dehydratase: fabZ.
28) trans-Hexadec-2-enoyl-[acp] => Hexadecanoyl-[acp]. Hexadecanoyl-[acp] + NAD+ <=> trans-Hexadec-2-enoyl-[acp] + NADH + H+ (R04969, EC 1.3.1.9). Catalysed by enoyl-[acyl-carrier protein] reductase I: fabI. Alternatively: Hexadecanoyl-[acp] + NADP+ <=> trans-Hexadec-2-enoyl-[acp] + NADPH + H+ (R04970, EC 1.3.1.10). Catalysed by enoyl-[acyl-carrier protein] reductase I: fabI.

[Reaction sequence 2 (genes listed for only part of it)]
1) Acetyl-CoA => Malonyl-CoA. ATP + Acetyl-CoA + HCO3- <=> ADP + Orthophosphate + Malonyl-CoA (R00742, EC 6.4.1.2). Catalysed by acetyl-CoA carboxylase, biotin carboxylase subunit: T8J41_09395, accC (T8J41_15015); acetyl-CoA carboxylase carboxyl transferase subunit alpha: T8J41_08000; acetyl-CoA carboxylase carboxyl transferase subunit beta: accD (T8J41_05685); acetyl-CoA carboxylase biotin carboxyl carrier protein: T8J41_09390, accB (T8J41_15020).
2) Malonyl-CoA => Malonyl-[acyl-carrier protein]. Malonyl-CoA + Acyl-carrier protein <=> CoA + Malonyl-[acyl-carrier protein] (R01626, EC 2.3.1.39). Catalysed by [acyl-carrier-protein] S-malonyltransferase: fabD (T8J41_18115).
3) From the substrate of step 1: Acetyl-CoA => Acetyl-[acyl-carrier protein]. Reaction R01624. No gene is listed for this step.
4) Acetyl-[acyl-carrier protein] + Malonyl-[acyl-carrier protein] => Acetoacetyl-[acp]. Reaction R04355 (fabB, T8J41_16780, T8J41_16785, fabF), as in step 1 of reaction sequence 1.
* Alternative to steps 3-4: Acetyl-CoA + Malonyl-[acyl-carrier protein] => Acetoacetyl-[acp]. Acetyl-CoA + Malonyl-[acyl-carrier protein] <=> Acetoacetyl-[acp] + CoA + CO2 (R10707, EC 2.3.1.180). Catalysed by 3-oxoacyl-[acyl-carrier-protein] synthase III: T8J41_17605.

[Reaction sequence 3 (genes listed for only part of it)]
1) Palmitoyl-CoA => trans-Hexadec-2-enoyl-CoA. Palmitoyl-CoA + FAD <=> trans-Hexadec-2-enoyl-CoA + FADH2 (R01279, EC 1.3.8.7, 1.3.8.8, 1.3.99.-). Catalysed by acyl-CoA dehydrogenase: T8J41_06390; long-chain-acyl-CoA dehydrogenase: T8J41_03460; acyl-CoA dehydrogenase: T8J41_09155.
2) trans-Hexadec-2-enoyl-CoA <=> (S)-3-Hydroxyhexadecanoyl-CoA. (S)-3-Hydroxyhexadecanoyl-CoA <=> trans-Hexadec-2-enoyl-CoA + H2O (R04738, EC 4.2.1.17). Catalysed by enoyl-CoA hydratase: T8J41_04250; 3-hydroxyacyl-CoA dehydrogenase / enoyl-CoA hydratase / 3-hydroxybutyryl-CoA epimerase: T8J41_03470, T8J41_13155.
3) (S)-3-Hydroxyhexadecanoyl-CoA <=> 3-Oxopalmitoyl-CoA. (S)-3-Hydroxyhexadecanoyl-CoA + NAD+ <=> 3-Oxopalmitoyl-CoA + NADH + H+ (R04737, EC 1.1.1.35). Catalysed by 3-hydroxyacyl-CoA dehydrogenase / enoyl-CoA hydratase / 3-hydroxybutyryl-CoA epimerase: T8J41_03470, T8J41_13155; 3-hydroxyacyl-CoA dehydrogenase: T8J41_01015, T8J41_19945.
4) 3-Oxopalmitoyl-CoA <=> Tetradecanoyl-CoA + Acetyl-CoA. Reaction R03991. No gene is listed for this step.
5) Tetradecanoyl-CoA => trans-Tetradec-2-enoyl-CoA. Tetradecanoyl-CoA + FAD <=> trans-Tetradec-2-enoyl-CoA + FADH2 (R03990, EC 1.3.8.7, 1.3.8.8, 1.3.99.-). Catalysed by acyl-CoA dehydrogenase: T8J41_06390; long-chain-acyl-CoA dehydrogenase: T8J41_03460; acyl-CoA dehydrogenase: T8J41_09155.
6) trans-Tetradec-2-enoyl-CoA <=> (S)-3-Hydroxytetradecanoyl-CoA. (S)-3-Hydroxytetradecanoyl-CoA <=> trans-Tetradec-2-enoyl-CoA + H2O (R04740, EC 4.2.1.17). Catalysed by enoyl-CoA hydratase: T8J41_04250; 3-hydroxyacyl-CoA dehydrogenase / enoyl-CoA hydratase / 3-hydroxybutyryl-CoA epimerase: T8J41_03470, T8J41_13155.
7) (S)-3-Hydroxytetradecanoyl-CoA <=> 3-Oxotetradecanoyl-CoA. (S)-3-Hydroxytetradecanoyl-CoA + NAD+ <=> 3-Oxotetradecanoyl-CoA + NADH (R04739, EC 1.1.1.35). Catalysed by 3-hydroxyacyl-CoA dehydrogenase / enoyl-CoA hydratase / 3-hydroxybutyryl-CoA epimerase: T8J41_03470, T8J41_13155; 3-hydroxyacyl-CoA dehydrogenase: T8J41_01015, T8J41_19945.
8) 3-Oxotetradecanoyl-CoA <=> Lauroyl-CoA + Acetyl-CoA. Reaction R03858. No gene is listed for this step.
9) Lauroyl-CoA => 2-trans-Dodecenoyl-CoA. Lauroyl-CoA + FAD <=> 2-trans-Dodecenoyl-CoA + FADH2 (R03857, EC 1.3.8.7, 1.3.8.8, 1.3.99.-). Catalysed by acyl-CoA dehydrogenase: T8J41_06390; long-chain-acyl-CoA dehydrogenase: T8J41_03460; acyl-CoA dehydrogenase: T8J41_09155.
10) 2-trans-Dodecenoyl-CoA <=> (S)-3-Hydroxydodecanoyl-CoA. (S)-3-Hydroxydodecanoyl-CoA <=> 2-trans-Dodecenoyl-CoA + H2O (R04170, EC 4.2.1.17). Catalysed by enoyl-CoA hydratase: T8J41_04250; 3-hydroxyacyl-CoA dehydrogenase / enoyl-CoA hydratase / 3-hydroxybutyryl-CoA epimerase: T8J41_03470, T8J41_13155.
11) (S)-3-Hydroxydodecanoyl-CoA <=> 3-Oxododecanoyl-CoA. (S)-3-Hydroxydodecanoyl-CoA + NAD+ <=> 3-Oxododecanoyl-CoA + NADH + H+ (R04741, EC 1.1.1.35). Catalysed by 3-hydroxyacyl-CoA dehydrogenase / enoyl-CoA hydratase / 3-hydroxybutyryl-CoA epimerase: T8J41_03470, T8J41_13155; 3-hydroxyacyl-CoA dehydrogenase: T8J41_01015, T8J41_19945.
12) 3-Oxododecanoyl-CoA <=> Decanoyl-CoA + Acetyl-CoA. Reaction R04742. No gene is listed for this step.
13) Decanoyl-CoA => trans-Dec-2-enoyl-CoA. Decanoyl-CoA + FAD <=> trans-Dec-2-enoyl-CoA + FADH2 (R04754, EC 1.3.8.7, 1.3.8.8, 1.3.99.-). Catalysed by acyl-CoA dehydrogenase: T8J41_06390; long-chain-acyl-CoA dehydrogenase: T8J41_03460; acyl-CoA dehydrogenase: T8J41_09155.
14) trans-Dec-2-enoyl-CoA <=> (S)-Hydroxydecanoyl-CoA. (S)-Hydroxydecanoyl-CoA <=> trans-Dec-2-enoyl-CoA + H2O (R04744, EC 4.2.1.17). Catalysed by enoyl-CoA hydratase: T8J41_04250; 3-hydroxyacyl-CoA dehydrogenase / enoyl-CoA hydratase / 3-hydroxybutyryl-CoA epimerase: T8J41_03470, T8J41_13155.
15) (S)-Hydroxydecanoyl-CoA <=> 3-Oxodecanoyl-CoA. (S)-Hydroxydecanoyl-CoA + NAD+ <=> 3-Oxodecanoyl-CoA + NADH + H+ (R04743, EC 1.1.1.35). Catalysed by 3-hydroxyacyl-CoA dehydrogenase: T8J41_01015, T8J41_19945.
16) 3-Oxodecanoyl-CoA <=> Octanoyl-CoA + Acetyl-CoA. Reaction R03778. No gene is listed for this step.
17) Octanoyl-CoA => trans-Oct-2-enoyl-CoA. Octanoyl-CoA + FAD <=> trans-Oct-2-enoyl-CoA + FADH2 (R03777, EC 1.3.8.7, 1.3.8.8, 1.3.99.-). Catalysed by acyl-CoA dehydrogenase: T8J41_06390; long-chain-acyl-CoA dehydrogenase: T8J41_03460; acyl-CoA dehydrogenase: T8J41_09155.
18) trans-Oct-2-enoyl-CoA <=> (S)-3-Hydroxyoctanoyl-CoA. (S)-3-Hydroxyoctanoyl-CoA <=> trans-Oct-2-enoyl-CoA + H2O (R04746, EC 4.2.1.17). Catalysed by enoyl-CoA hydratase: T8J41_04250; 3-hydroxyacyl-CoA dehydrogenase / enoyl-CoA hydratase / 3-hydroxybutyryl-CoA epimerase: T8J41_03470, T8J41_13155.
19) (S)-3-Hydroxyoctanoyl-CoA <=> 3-Oxooctanoyl-CoA. (S)-3-Hydroxyoctanoyl-CoA + NAD+ <=> 3-Oxooctanoyl-CoA + NADH + H+ (R04745, EC 1.1.1.35). Catalysed by 3-hydroxyacyl-CoA dehydrogenase / enoyl-CoA hydratase / 3-hydroxybutyryl-CoA epimerase: T8J41_03470, T8J41_13155; 3-hydroxyacyl-CoA dehydrogenase: T8J41_01015, T8J41_19945.
20) 3-Oxooctanoyl-CoA <=> Hexanoyl-CoA + Acetyl-CoA. Reaction R04747. No gene is listed for this step.
21) Hexanoyl-CoA => trans-Hex-2-enoyl-CoA. Hexanoyl-CoA + FAD <=> trans-Hex-2-enoyl-CoA + FADH2 (R04751, EC 1.3.8.7, 1.3.8.8, 1.3.99.-). Catalysed by acyl-CoA dehydrogenase: T8J41_06390; long-chain-acyl-CoA dehydrogenase: T8J41_03460; acyl-CoA dehydrogenase: T8J41_09155.
22) trans-Hex-2-enoyl-CoA <=> (S)-Hydroxyhexanoyl-CoA. (S)-Hydroxyhexanoyl-CoA <=> trans-Hex-2-enoyl-CoA + H2O (R04749, EC 4.2.1.17). Catalysed by enoyl-CoA hydratase: T8J41_04250; 3-hydroxyacyl-CoA dehydrogenase / enoyl-CoA hydratase / 3-hydroxybutyryl-CoA epimerase: T8J41_03470, T8J41_13155.
23) (S)-Hydroxyhexanoyl-CoA <=> 3-Oxohexanoyl-CoA. (S)-Hydroxyhexanoyl-CoA + NAD+ <=> 3-Oxohexanoyl-CoA + NADH + H+ (R04748, EC 1.1.1.35). Catalysed by 3-hydroxyacyl-CoA dehydrogenase / enoyl-CoA hydratase / 3-hydroxybutyryl-CoA epimerase: T8J41_03470, T8J41_13155; 3-hydroxyacyl-CoA dehydrogenase: T8J41_01015, T8J41_19945.
24) 3-Oxohexanoyl-CoA <=> Butanoyl-CoA + Acetyl-CoA. Acetyl-CoA + Butanoyl-CoA <=> CoA + 3-Oxohexanoyl-CoA (R01177, EC 2.3.1.9). Catalysed by acetyl-CoA C-acetyltransferase: T8J41_03465, T8J41_08250, T8J41_13150, T8J41_18980.
25) Butanoyl-CoA <=> Crotonoyl-CoA. Butanoyl-CoA + FAD <=> FADH2 + Crotonoyl-CoA (R01175, EC 1.3.8.7, 1.3.99.-). Catalysed by acyl-CoA dehydrogenase: T8J41_06390; acyl-CoA dehydrogenase: T8J41_09155.
26) Crotonoyl-CoA <=> (S)-3-Hydroxybutanoyl-CoA. (S)-3-Hydroxybutanoyl-CoA <=> Crotonoyl-CoA + H2O (R03026, EC 4.2.1.17). Catalysed by enoyl-CoA hydratase: T8J41_04250; 3-hydroxyacyl-CoA dehydrogenase / enoyl-CoA hydratase / 3-hydroxybutyryl-CoA epimerase: T8J41_03470, T8J41_13155.
27) (S)-3-Hydroxybutanoyl-CoA <=> Acetoacetyl-CoA. (S)-3-Hydroxybutanoyl-CoA + NAD+ <=> Acetoacetyl-CoA + NADH + H+ (R01975, EC 1.1.1.35). Catalysed by 3-hydroxyacyl-CoA dehydrogenase / enoyl-CoA hydratase / 3-hydroxybutyryl-CoA epimerase: T8J41_03470, T8J41_13155; 3-hydroxyacyl-CoA dehydrogenase: T8J41_01015, T8J41_19945.
28) Acetoacetyl-CoA <=> Acetyl-CoA. 2 Acetyl-CoA <=> CoA + Acetoacetyl-CoA (R00238, EC 2.3.1.9). Catalysed by acetyl-CoA C-acetyltransferase: T8J41_03465, T8J41_08250, T8J41_13150, T8J41_18980.

[Further reactions]
* Hexadecanoic acid => Palmitoyl-CoA. ATP + Hexadecanoic acid + CoA <=> AMP + Palmitoyl-CoA + Diphosphate (R01280, EC 6.2.1.3). Catalysed by long-chain-fatty-acid---CoA ligase: T8J41_05115, T8J41_10285.
* Hexadecanoyl-[acp] => 3-Oxostearoyl-[acp]. Hexadecanoyl-[acp] + Malonyl-[acyl-carrier protein] <=> 3-Oxostearoyl-[acp] + Acyl-carrier protein + CO2 (R07762, EC 2.3.1.179, 2.3.1.41). Catalysed by 3-oxoacyl-[acyl-carrier-protein] synthase I: fabB; 3-oxoacyl-[acyl-carrier-protein] synthase II: T8J41_16780, T8J41_16785, fabF.
* 3-Oxostearoyl-[acp] => (3R)-3-Hydroxyoctadecanoyl-[acyl-carrier protein]. 3-Oxostearoyl-[acp] + NADPH + H+ <=> (3R)-3-Hydroxyoctadecanoyl-[acyl-carrier protein] + NADP+ (R07763, EC 1.1.1.100). Catalysed by 3-oxoacyl-[acyl-carrier protein] reductase: T8J41_00270, T8J41_02165, T8J41_06880, T8J41_09430, T8J41_09435, T8J41_10970, fabG, T8J41_20125.
* (3R)-3-Hydroxyoctadecanoyl-[acyl-carrier protein] => (2E)-Octadecenoyl-[acp]. (3R)-3-Hydroxyoctadecanoyl-[acyl-carrier protein] <=> (2E)-Octadecenoyl-[acp] + H2O (R07764, EC 2.3.1.-, 4.2.1.-). Catalysed by 3-hydroxyacyl-[acyl-carrier-protein] dehydratase: fabZ.
* (2E)-Octadecenoyl-[acp] => Octadecanoyl-[acyl-carrier protein]. (2E)-Octadecenoyl-[acp] + NADH + H+ <=> Octadecanoyl-[acyl-carrier protein] + NAD+ (R07765, EC 1.3.1.9). Catalysed by enoyl-[acyl-carrier protein] reductase I: fabI.

This pathway is Fatty acid metabolism - Nitratireductor rhodophyticola.
KEGG pathway nrh01212
Class: Pathway map

[Modules complete in this genome]
* beta-Oxidation, acyl-CoA synthesis (M00086)
* Fatty acid biosynthesis, initiation (M00082)
* Fatty acid biosynthesis, elongation (M00083)
